Metabolic pathways - Bifidobacterium longum subsp. infantis ATCC 15697 (Tokyo) (part 1 of 4)
KEGG pathway blon01100
Organism: Bifidobacterium longum subsp. infantis ATCC 15697 (Tokyo) (Prokaryotes > Bacteria > Actinomycetota > Bifidobacterium)
Projected from a reference pathway through KEGG orthologs, so not all of it need apply to this organism.
Class: Pathway map

Fatty acid biosynthesis, elongation (module M00083, complete in this genome)
1. Acetyl-[acyl-carrier protein] + Malonyl-[acyl-carrier protein] <=> Acetoacetyl-[acp]. Acetyl-[acyl-carrier protein] + Malonyl-[acyl-carrier protein] <=> Acetoacetyl-[acp] + CO2 + Acyl-carrier protein (R04355, EC 2.3.1.-). Catalysed by fatty acid synthase, bacteria type: BLIJ_2357.
2. Acetoacetyl-[acp] <=> (3R)-3-Hydroxybutanoyl-[acyl-carrier protein]. (3R)-3-Hydroxybutanoyl-[acyl-carrier protein] + NADP+ <=> Acetoacetyl-[acp] + NADPH + H+ (R04533, EC 1.1.1.100, 2.3.1.-). Catalysed by 3-oxoacyl-[acyl-carrier protein] reductase: BLIJ_0152; fatty acid synthase, bacteria type: BLIJ_2357.
3. (3R)-3-Hydroxybutanoyl-[acyl-carrier protein] <=> But-2-enoyl-[acyl-carrier protein]. (3R)-3-Hydroxybutanoyl-[acyl-carrier protein] <=> But-2-enoyl-[acyl-carrier protein] + H2O (R04428, EC 2.3.1.-). Catalysed by fatty acid synthase, bacteria type: BLIJ_2357.
4. But-2-enoyl-[acyl-carrier protein] <=> Butyryl-[acp]. Butyryl-[acp] + NAD+ <=> But-2-enoyl-[acyl-carrier protein] + NADH + H+ (R04429, EC 2.3.1.-). Catalysed by fatty acid synthase, bacteria type: BLIJ_2357.
5. Butyryl-[acp] + Malonyl-[acyl-carrier protein] <=> 3-Oxohexanoyl-[acp]. Butyryl-[acp] + Malonyl-[acyl-carrier protein] <=> 3-Oxohexanoyl-[acp] + CO2 + Acyl-carrier protein (R04952, EC 2.3.1.-). Catalysed by fatty acid synthase, bacteria type: BLIJ_2357.
6. 3-Oxohexanoyl-[acp] <=> (3R)-3-Hydroxyhexanoyl-[acyl-carrier protein]. (3R)-3-Hydroxyhexanoyl-[acyl-carrier protein] + NADP+ <=> 3-Oxohexanoyl-[acp] + NADPH + H+ (R04953, EC 1.1.1.100, 2.3.1.-). Catalysed by 3-oxoacyl-[acyl-carrier protein] reductase: BLIJ_0152; fatty acid synthase, bacteria type: BLIJ_2357.
7. (3R)-3-Hydroxyhexanoyl-[acyl-carrier protein] <=> trans-Hex-2-enoyl-[acp]. (3R)-3-Hydroxyhexanoyl-[acyl-carrier protein] <=> trans-Hex-2-enoyl-[acp] + H2O (R04954, EC 2.3.1.-). Catalysed by fatty acid synthase, bacteria type: BLIJ_2357.
8. trans-Hex-2-enoyl-[acp] <=> Hexanoyl-[acp]. Hexanoyl-[acp] + NAD+ <=> trans-Hex-2-enoyl-[acp] + NADH + H+ (R04955, EC 2.3.1.-). Catalysed by fatty acid synthase, bacteria type: BLIJ_2357.
9. Hexanoyl-[acp] + Malonyl-[acyl-carrier protein] <=> 3-Oxooctanoyl-[acp]. Hexanoyl-[acp] + Malonyl-[acyl-carrier protein] <=> 3-Oxooctanoyl-[acp] + CO2 + Acyl-carrier protein (R04957, EC 2.3.1.-). Catalysed by fatty acid synthase, bacteria type: BLIJ_2357.
10. 3-Oxooctanoyl-[acp] <=> (3R)-3-Hydroxyoctanoyl-[acyl-carrier protein]. (3R)-3-Hydroxyoctanoyl-[acyl-carrier protein] + NADP+ <=> 3-Oxooctanoyl-[acp] + NADPH + H+ (R04536, EC 1.1.1.100, 2.3.1.-). Catalysed by 3-oxoacyl-[acyl-carrier protein] reductase: BLIJ_0152; fatty acid synthase, bacteria type: BLIJ_2357.
11. (3R)-3-Hydroxyoctanoyl-[acyl-carrier protein] <=> trans-Oct-2-enoyl-[acp]. (3R)-3-Hydroxyoctanoyl-[acyl-carrier protein] <=> trans-Oct-2-enoyl-[acp] + H2O (R04537, EC 2.3.1.-). Catalysed by fatty acid synthase, bacteria type: BLIJ_2357.
12. trans-Oct-2-enoyl-[acp] <=> Octanoyl-[acp]. Octanoyl-[acp] + NAD+ <=> trans-Oct-2-enoyl-[acp] + NADH + H+ (R04958, EC 2.3.1.-). Catalysed by fatty acid synthase, bacteria type: BLIJ_2357.
13. Octanoyl-[acp] + Malonyl-[acyl-carrier protein] <=> 3-Oxodecanoyl-[acp]. Octanoyl-[acp] + Malonyl-[acyl-carrier protein] <=> 3-Oxodecanoyl-[acp] + CO2 + Acyl-carrier protein (R04960, EC 2.3.1.-). Catalysed by fatty acid synthase, bacteria type: BLIJ_2357.
14. 3-Oxodecanoyl-[acp] <=> (3R)-3-Hydroxydecanoyl-[acyl-carrier protein]. (3R)-3-Hydroxydecanoyl-[acyl-carrier protein] + NADP+ <=> 3-Oxodecanoyl-[acp] + NADPH (R04534, EC 1.1.1.100, 2.3.1.-). Catalysed by 3-oxoacyl-[acyl-carrier protein] reductase: BLIJ_0152; fatty acid synthase, bacteria type: BLIJ_2357.
15. (3R)-3-Hydroxydecanoyl-[acyl-carrier protein] <=> trans-Dec-2-enoyl-[acp]. (3R)-3-Hydroxydecanoyl-[acyl-carrier protein] <=> trans-Dec-2-enoyl-[acp] + H2O (R04535, EC 2.3.1.-). Catalysed by fatty acid synthase, bacteria type: BLIJ_2357.
16. trans-Dec-2-enoyl-[acp] <=> Decanoyl-[acp]. Decanoyl-[acp] + NAD+ <=> trans-Dec-2-enoyl-[acp] + NADH + H+ (R04961, EC 2.3.1.-). Catalysed by fatty acid synthase, bacteria type: BLIJ_2357.
17. Decanoyl-[acp] + Malonyl-[acyl-carrier protein] <=> 3-Oxododecanoyl-[acp]. Decanoyl-[acp] + Malonyl-[acyl-carrier protein] <=> 3-Oxododecanoyl-[acp] + CO2 + Acyl-carrier protein (R04963, EC 2.3.1.-). Catalysed by fatty acid synthase, bacteria type: BLIJ_2357.
18. 3-Oxododecanoyl-[acp] <=> (3R)-3-Hydroxydodecanoyl-[acyl-carrier protein]. (3R)-3-Hydroxydodecanoyl-[acyl-carrier protein] + NADP+ <=> 3-Oxododecanoyl-[acp] + NADPH + H+ (R04964, EC 1.1.1.100, 2.3.1.-). Catalysed by 3-oxoacyl-[acyl-carrier protein] reductase: BLIJ_0152; fatty acid synthase, bacteria type: BLIJ_2357.
19. (3R)-3-Hydroxydodecanoyl-[acyl-carrier protein] <=> trans-Dodec-2-enoyl-[acp]. (3R)-3-Hydroxydodecanoyl-[acyl-carrier protein] <=> trans-Dodec-2-enoyl-[acp] + H2O (R04965, EC 2.3.1.-). Catalysed by fatty acid synthase, bacteria type: BLIJ_2357.
20. trans-Dodec-2-enoyl-[acp] <=> Dodecanoyl-[acyl-carrier protein]. Dodecanoyl-[acyl-carrier protein] + NAD+ <=> trans-Dodec-2-enoyl-[acp] + NADH + H+ (R04724, EC 2.3.1.-). Catalysed by fatty acid synthase, bacteria type: BLIJ_2357.
21. Dodecanoyl-[acyl-carrier protein] + Malonyl-[acyl-carrier protein] <=> 3-Oxotetradecanoyl-[acp]. Dodecanoyl-[acyl-carrier protein] + Malonyl-[acyl-carrier protein] <=> 3-Oxotetradecanoyl-[acp] + CO2 + Acyl-carrier protein (R04726, EC 2.3.1.-). Catalysed by fatty acid synthase, bacteria type: BLIJ_2357.
22. 3-Oxotetradecanoyl-[acp] <=> (3R)-3-Hydroxytetradecanoyl-[acyl-carrier protein]. (3R)-3-Hydroxytetradecanoyl-[acyl-carrier protein] + NADP+ <=> 3-Oxotetradecanoyl-[acp] + NADPH + H+ (R04566, EC 1.1.1.100, 2.3.1.-). Catalysed by 3-oxoacyl-[acyl-carrier protein] reductase: BLIJ_0152; fatty acid synthase, bacteria type: BLIJ_2357.
23. (3R)-3-Hydroxytetradecanoyl-[acyl-carrier protein] <=> trans-Tetradec-2-enoyl-[acp]. (3R)-3-Hydroxytetradecanoyl-[acyl-carrier protein] <=> trans-Tetradec-2-enoyl-[acp] + H2O (R04568, EC 2.3.1.-). Catalysed by fatty acid synthase, bacteria type: BLIJ_2357.
24. trans-Tetradec-2-enoyl-[acp] <=> Tetradecanoyl-[acp]. Tetradecanoyl-[acp] + NAD+ <=> trans-Tetradec-2-enoyl-[acp] + NADH + H+ (R04966, EC 2.3.1.-). Catalysed by fatty acid synthase, bacteria type: BLIJ_2357.
25. Tetradecanoyl-[acp] + Malonyl-[acyl-carrier protein] <=> 3-Oxohexadecanoyl-[acp]. Tetradecanoyl-[acp] + Malonyl-[acyl-carrier protein] <=> 3-Oxohexadecanoyl-[acp] + CO2 + Acyl-carrier protein (R04968, EC 2.3.1.-). Catalysed by fatty acid synthase, bacteria type: BLIJ_2357.
26. 3-Oxohexadecanoyl-[acp] <=> (3R)-3-Hydroxypalmitoyl-[acyl-carrier protein]. (3R)-3-Hydroxypalmitoyl-[acyl-carrier protein] + NADP+ <=> 3-Oxohexadecanoyl-[acp] + NADPH + H+ (R04543, EC 1.1.1.100, 2.3.1.-). Catalysed by 3-oxoacyl-[acyl-carrier protein] reductase: BLIJ_0152; fatty acid synthase, bacteria type: BLIJ_2357.
27. (3R)-3-Hydroxypalmitoyl-[acyl-carrier protein] <=> trans-Hexadec-2-enoyl-[acp]. (3R)-3-Hydroxypalmitoyl-[acyl-carrier protein] <=> trans-Hexadec-2-enoyl-[acp] + H2O (R04544, EC 2.3.1.-). Catalysed by fatty acid synthase, bacteria type: BLIJ_2357.
28. trans-Hexadec-2-enoyl-[acp] <=> Hexadecanoyl-[acp]. Hexadecanoyl-[acp] + NAD+ <=> trans-Hexadec-2-enoyl-[acp] + NADH + H+ (R04969, EC 2.3.1.-). Catalysed by fatty acid synthase, bacteria type: BLIJ_2357.

Pentose phosphate pathway (Pentose phosphate cycle) (module M00004, complete in this genome)
1. beta-D-Glucose 6-phosphate <=> D-Glucono-1,5-lactone 6-phosphate. beta-D-Glucose 6-phosphate + NADP+ <=> D-Glucono-1,5-lactone 6-phosphate + NADPH + H+ (R02736, EC 1.1.1.363, 1.1.1.49). Catalysed by glucose-6-phosphate 1-dehydrogenase: BLIJ_0215. Alternatively: beta-D-Glucose 6-phosphate + NAD+ <=> D-Glucono-1,5-lactone 6-phosphate + NADH + H+ (R10907, EC 1.1.1.363). Catalysed by glucose-6-phosphate 1-dehydrogenase: BLIJ_0215.
2. D-Glucono-1,5-lactone 6-phosphate <=> 6-Phospho-D-gluconate. D-Glucono-1,5-lactone 6-phosphate + H2O <=> 6-Phospho-D-gluconate (R02035, EC 3.1.1.31). Catalysed by 6-phosphogluconolactonase: BLIJ_0213.
3. 6-Phospho-D-gluconate <=> D-Ribulose 5-phosphate. 6-Phospho-D-gluconate + NADP+ <=> D-Ribulose 5-phosphate + CO2 + NADPH + H+ (R01528, EC 1.1.1.44). Catalysed by 6-phosphogluconate dehydrogenase: BLIJ_0212, BLIJ_0676. Alternatively: 6-Phospho-D-gluconate + NAD+ <=> D-Ribulose 5-phosphate + CO2 + NADH + H+ (R10221, EC 1.1.1.343). Catalysed by 6-phosphogluconate dehydrogenase: BLIJ_0212, BLIJ_0676.
4. D-Ribulose 5-phosphate <=> D-Xylulose 5-phosphate (R01529, EC 5.1.3.1). Catalysed by ribulose-phosphate 3-epimerase: BLIJ_1412.
5. From the product of step 3: D-Ribulose 5-phosphate <=> D-Ribose 5-phosphate. D-Ribose 5-phosphate <=> D-Ribulose 5-phosphate (R01056, EC 5.3.1.6). Catalysed by ribose 5-phosphate isomerase A: BLIJ_2266.
6. D-Ribose 5-phosphate + D-Xylulose 5-phosphate <=> Sedoheptulose 7-phosphate + D-Glyceraldehyde 3-phosphate. Sedoheptulose 7-phosphate + D-Glyceraldehyde 3-phosphate <=> D-Ribose 5-phosphate + D-Xylulose 5-phosphate (R01641, EC 2.2.1.1). Catalysed by transketolase: BLIJ_1120.
7. Sedoheptulose 7-phosphate + D-Glyceraldehyde 3-phosphate <=> D-Erythrose 4-phosphate + D-Fructose 6-phosphate (R08575, EC 2.2.1.2). Catalysed by transaldolase: BLIJ_1119.
8. D-Erythrose 4-phosphate + D-Xylulose 5-phosphate <=> D-Fructose 6-phosphate + D-Glyceraldehyde 3-phosphate. D-Fructose 6-phosphate + D-Glyceraldehyde 3-phosphate <=> D-Erythrose 4-phosphate + D-Xylulose 5-phosphate (R01067, EC 2.2.1.1). Catalysed by transketolase: BLIJ_1120.
9. D-Fructose 6-phosphate <=> alpha-D-Glucose 6-phosphate. alpha-D-Glucose 6-phosphate <=> D-Fructose 6-phosphate (R13199, EC 5.3.1.9). Catalysed by glucose-6-phosphate isomerase: BLIJ_0426.
10. alpha-D-Glucose 6-phosphate <=> beta-D-Glucose 6-phosphate (R02739, EC 5.1.3.15, 5.3.1.9). Catalysed by glucose-6-phosphate 1-epimerase: BLIJ_0191; glucose-6-phosphate isomerase: BLIJ_0426.

Valine/isoleucine biosynthesis, pyruvate => valine / 2-oxobutanoate => isoleucine (module M00019, complete in this genome)
1. Pyruvate <=> (S)-2-Acetolactate. (S)-2-Acetolactate + CO2 <=> 2 Pyruvate (R00226, EC 2.2.1.6). Catalysed by acetolactate synthase I/II/III large subunit: BLIJ_0406; acetolactate synthase I/III small subunit: BLIJ_0405.
2. (S)-2-Acetolactate <=> 3-Hydroxy-3-methyl-2-oxobutanoic acid (R05071, EC 1.1.1.86). Catalysed by ketol-acid reductoisomerase: BLIJ_0133, BLIJ_0138.
3. 3-Hydroxy-3-methyl-2-oxobutanoic acid => (R)-2,3-Dihydroxy-3-methylbutanoate. (R)-2,3-Dihydroxy-3-methylbutanoate + NADP+ <=> 3-Hydroxy-3-methyl-2-oxobutanoic acid + NADPH + H+ (R04440, EC 1.1.1.86). Catalysed by ketol-acid reductoisomerase: BLIJ_0133, BLIJ_0138.
Alternative to steps 2-3: (S)-2-Acetolactate => (R)-2,3-Dihydroxy-3-methylbutanoate. (R)-2,3-Dihydroxy-3-methylbutanoate + NADP+ <=> (S)-2-Acetolactate + NADPH + H+ (R04439, EC 1.1.1.86). Catalysed by ketol-acid reductoisomerase: BLIJ_0133, BLIJ_0138.
4. (R)-2,3-Dihydroxy-3-methylbutanoate <=> 3-Methyl-2-oxobutanoic acid. (R)-2,3-Dihydroxy-3-methylbutanoate <=> 3-Methyl-2-oxobutanoic acid + H2O (R04441, EC 4.2.1.9). Catalysed by dihydroxy-acid dehydratase: BLIJ_2211.
5. 3-Methyl-2-oxobutanoic acid <=> L-Valine. L-Valine + 2-Oxoglutarate <=> 3-Methyl-2-oxobutanoic acid + L-Glutamate (R01214, EC 2.6.1.42). Catalysed by branched-chain amino acid aminotransferase: BLIJ_1629.
6. New starting compound: 2-Oxobutanoate <=> (S)-2-Aceto-2-hydroxybutanoate. Pyruvate + 2-Oxobutanoate <=> (S)-2-Aceto-2-hydroxybutanoate + CO2 (R08648, EC 2.2.1.6). Catalysed by acetolactate synthase I/II/III large subunit: BLIJ_0406; acetolactate synthase I/III small subunit: BLIJ_0405.
7. (S)-2-Aceto-2-hydroxybutanoate <=> (R)-3-Hydroxy-3-methyl-2-oxopentanoate (R05069, EC 1.1.1.86). Catalysed by ketol-acid reductoisomerase: BLIJ_0133, BLIJ_0138.
8. (R)-3-Hydroxy-3-methyl-2-oxopentanoate => (R)-2,3-Dihydroxy-3-methylpentanoate. (R)-2,3-Dihydroxy-3-methylpentanoate + NADP+ <=> (R)-3-Hydroxy-3-methyl-2-oxopentanoate + NADPH + H+ (R05068, EC 1.1.1.86). Catalysed by ketol-acid reductoisomerase: BLIJ_0133, BLIJ_0138.
9. (R)-2,3-Dihydroxy-3-methylpentanoate <=> (S)-3-Methyl-2-oxopentanoic acid. (R)-2,3-Dihydroxy-3-methylpentanoate <=> (S)-3-Methyl-2-oxopentanoic acid + H2O (R05070, EC 4.2.1.9). Catalysed by dihydroxy-acid dehydratase: BLIJ_2211.
10. (S)-3-Methyl-2-oxopentanoic acid <=> L-Isoleucine. L-Isoleucine + 2-Oxoglutarate <=> (S)-3-Methyl-2-oxopentanoic acid + L-Glutamate (R02199, EC 2.6.1.42). Catalysed by branched-chain amino acid aminotransferase: BLIJ_1629.

De novo purine biosynthesis, PRPP + glutamine => IMP (module M00048, complete in this genome)
1. 5-Phospho-alpha-D-ribose 1-diphosphate + L-Glutamine <=> 5-Phosphoribosylamine. 5-Phosphoribosylamine + Diphosphate + L-Glutamate <=> L-Glutamine + 5-Phospho-alpha-D-ribose 1-diphosphate + H2O (R01072, EC 2.4.2.14). Catalysed by amidophosphoribosyltransferase: BLIJ_2030.
2. 5-Phosphoribosylamine <=> 5'-Phosphoribosylglycinamide. ATP + 5-Phosphoribosylamine + Glycine <=> ADP + Orthophosphate + 5'-Phosphoribosylglycinamide (R04144, EC 6.3.4.13). Catalysed by phosphoribosylamine---glycine ligase: BLIJ_2032.
3. 5'-Phosphoribosylglycinamide <=> 5'-Phosphoribosyl-N-formylglycinamide. Formate + ATP + 5'-Phosphoribosylglycinamide <=> ADP + Orthophosphate + 5'-Phosphoribosyl-N-formylglycinamide (R06974, EC 6.3.1.21). Catalysed by phosphoribosylglycinamide formyltransferase 2: BLIJ_2010.
4. 5'-Phosphoribosyl-N-formylglycinamide <=> 2-(Formamido)-N1-(5'-phosphoribosyl)acetamidine. ATP + 5'-Phosphoribosyl-N-formylglycinamide + L-Glutamine + H2O <=> ADP + Orthophosphate + 2-(Formamido)-N1-(5'-phosphoribosyl)acetamidine + L-Glutamate (R04463, EC 6.3.5.3). Catalysed by phosphoribosylformylglycinamidine synthase: BLIJ_2013.
5. 2-(Formamido)-N1-(5'-phosphoribosyl)acetamidine <=> Aminoimidazole ribotide. ATP + 2-(Formamido)-N1-(5'-phosphoribosyl)acetamidine <=> ADP + Orthophosphate + Aminoimidazole ribotide (R04208, EC 6.3.3.1). Catalysed by phosphoribosylformylglycinamidine cyclo-ligase: BLIJ_2031.
6. Aminoimidazole ribotide <=> 5-Carboxyamino-1-(5-phospho-D-ribosyl)imidazole. ATP + Aminoimidazole ribotide + HCO3- <=> ADP + Orthophosphate + 5-Carboxyamino-1-(5-phospho-D-ribosyl)imidazole (R07404, EC 6.3.4.18). Catalysed by 5-(carboxyamino)imidazole ribonucleotide synthase: BLIJ_2053.
7. 5-Carboxyamino-1-(5-phospho-D-ribosyl)imidazole <=> 1-(5-Phospho-D-ribosyl)-5-amino-4-imidazolecarboxylate (R07405, EC 5.4.99.18). Catalysed by 5-(carboxyamino)imidazole ribonucleotide mutase: BLIJ_2054.
8. 1-(5-Phospho-D-ribosyl)-5-amino-4-imidazolecarboxylate <=> 1-(5'-Phosphoribosyl)-5-amino-4-(N-succinocarboxamide)-imidazole. ATP + 1-(5-Phospho-D-ribosyl)-5-amino-4-imidazolecarboxylate + L-Aspartate <=> ADP + Orthophosphate + 1-(5'-Phosphoribosyl)-5-amino-4-(N-succinocarboxamide)-imidazole (R04591, EC 6.3.2.6). Catalysed by phosphoribosylaminoimidazole-succinocarboxamide synthase: BLIJ_2012.
9. 1-(5'-Phosphoribosyl)-5-amino-4-(N-succinocarboxamide)-imidazole <=> 1-(5'-Phosphoribosyl)-5-amino-4-imidazolecarboxamide. 1-(5'-Phosphoribosyl)-5-amino-4-(N-succinocarboxamide)-imidazole <=> Fumarate + 1-(5'-Phosphoribosyl)-5-amino-4-imidazolecarboxamide (R04559, EC 4.3.2.2). Catalysed by adenylosuccinate lyase: BLIJ_0694.
10. 1-(5'-Phosphoribosyl)-5-amino-4-imidazolecarboxamide <=> 1-(5'-Phosphoribosyl)-5-formamido-4-imidazolecarboxamide. 10-Formyltetrahydrofolate + 1-(5'-Phosphoribosyl)-5-amino-4-imidazolecarboxamide <=> Tetrahydrofolate + 1-(5'-Phosphoribosyl)-5-formamido-4-imidazolecarboxamide (R04560, EC 2.1.2.3). Catalysed by phosphoribosylaminoimidazolecarboxamide formyltransferase / IMP cyclohydrolase: BLIJ_1191.
11. 1-(5'-Phosphoribosyl)-5-formamido-4-imidazolecarboxamide <=> IMP. IMP + H2O <=> 1-(5'-Phosphoribosyl)-5-formamido-4-imidazolecarboxamide (R01127, EC 3.5.4.10). Catalysed by phosphoribosylaminoimidazolecarboxamide formyltransferase / IMP cyclohydrolase: BLIJ_1191.

Lysine biosynthesis, succinyl-DAP pathway, aspartate => lysine (module M00016, complete in this genome)
1. L-Aspartate <=> 4-Phospho-L-aspartate. ATP + L-Aspartate <=> ADP + 4-Phospho-L-aspartate (R00480, EC 2.7.2.4). Catalysed by aspartate kinase: BLIJ_0168.
2. 4-Phospho-L-aspartate <=> L-Aspartate 4-semialdehyde. L-Aspartate 4-semialdehyde + Orthophosphate + NADP+ <=> 4-Phospho-L-aspartate + NADPH + H+ (R02291, EC 1.2.1.11). Catalysed by aspartate-semialdehyde dehydrogenase: BLIJ_0170.
3. L-Aspartate 4-semialdehyde <=> (2S,4S)-4-Hydroxy-2,3,4,5-tetrahydrodipicolinate. L-Aspartate 4-semialdehyde + Pyruvate <=> (2S,4S)-4-Hydroxy-2,3,4,5-tetrahydrodipicolinate + H2O (R10147, EC 4.3.3.7). Catalysed by 4-hydroxy-tetrahydrodipicolinate synthase: BLIJ_0656, BLIJ_2112, BLIJ_2423.
4. (2S,4S)-4-Hydroxy-2,3,4,5-tetrahydrodipicolinate <=> 2,3,4,5-Tetrahydrodipicolinate. 2,3,4,5-Tetrahydrodipicolinate + NAD+ + H2O <=> (2S,4S)-4-Hydroxy-2,3,4,5-tetrahydrodipicolinate + NADH + H+ (R04198, EC 1.17.1.8). Catalysed by 4-hydroxy-tetrahydrodipicolinate reductase: BLIJ_2113. Alternatively: 2,3,4,5-Tetrahydrodipicolinate + NADP+ + H2O <=> (2S,4S)-4-Hydroxy-2,3,4,5-tetrahydrodipicolinate + NADPH + H+ (R04199, EC 1.17.1.8). Catalysed by 4-hydroxy-tetrahydrodipicolinate reductase: BLIJ_2113.
5. 2,3,4,5-Tetrahydrodipicolinate <=> N-Succinyl-2-L-amino-6-oxoheptanedioate. Succinyl-CoA + 2,3,4,5-Tetrahydrodipicolinate + H2O <=> CoA + N-Succinyl-2-L-amino-6-oxoheptanedioate (R04365, EC 2.3.1.117). Catalysed by 2,3,4,5-tetrahydropyridine-2,6-dicarboxylate N-succinyltransferase: BLIJ_0600.
6. N-Succinyl-2-L-amino-6-oxoheptanedioate <=> N-Succinyl-LL-2,6-diaminoheptanedioate. N-Succinyl-LL-2,6-diaminoheptanedioate + 2-Oxoglutarate <=> N-Succinyl-2-L-amino-6-oxoheptanedioate + L-Glutamate (R04475, EC 2.6.1.17). Catalysed by acetylornithine/N-succinyldiaminopimelate aminotransferase: BLIJ_1944.
7. N-Succinyl-LL-2,6-diaminoheptanedioate <=> LL-2,6-Diaminoheptanedioate. N-Succinyl-LL-2,6-diaminoheptanedioate + H2O <=> Succinate + LL-2,6-Diaminoheptanedioate (R02734, EC 3.5.1.18). Catalysed by succinyl-diaminopimelate desuccinylase: BLIJ_2377.
8. LL-2,6-Diaminoheptanedioate <=> meso-2,6-Diaminoheptanedioate (R02735, EC 5.1.1.7). Catalysed by diaminopimelate epimerase: BLIJ_0784.
9. meso-2,6-Diaminoheptanedioate <=> L-Lysine. meso-2,6-Diaminoheptanedioate <=> L-Lysine + CO2 (R00451, EC 4.1.1.20). Catalysed by diaminopimelate decarboxylase: BLIJ_2392.

Methionine biosynthesis, aspartate => homoserine => methionine (module M00017, complete in this genome)
1. L-Aspartate <=> 4-Phospho-L-aspartate. Reaction R00480 (BLIJ_0168), as in step 1 of module M00016.
2. 4-Phospho-L-aspartate <=> L-Aspartate 4-semialdehyde. Reaction R02291 (BLIJ_0170), as in step 2 of module M00016.
3. L-Aspartate 4-semialdehyde <=> L-Homoserine. L-Homoserine + NAD+ <=> L-Aspartate 4-semialdehyde + NADH + H+ (R01773, EC 1.1.1.3). Catalysed by homoserine dehydrogenase: BLIJ_2391. Alternatively: L-Homoserine + NADP+ <=> L-Aspartate 4-semialdehyde + NADPH + H+ (R01775, EC 1.1.1.3). Catalysed by homoserine dehydrogenase: BLIJ_2391.
4. L-Homoserine <=> O-Succinyl-L-homoserine. Succinyl-CoA + L-Homoserine <=> CoA + O-Succinyl-L-homoserine (R01777, EC 2.3.1.46). Catalysed by homoserine O-succinyltransferase/O-acetyltransferase: BLIJ_0307.
5. O-Succinyl-L-homoserine <=> L-Cystathionine. O-Succinyl-L-homoserine + L-Cysteine <=> L-Cystathionine + Succinate (R03260, EC 2.5.1.48). Catalysed by cystathionine gamma-synthase: BLIJ_2078.
6. From the product of step 3: L-Homoserine <=> O-Phospho-L-homoserine. ATP + L-Homoserine <=> ADP + O-Phospho-L-homoserine (R01771, EC 2.7.1.39). Catalysed by homoserine kinase: BLIJ_2390.
7. O-Phospho-L-homoserine <=> L-Cystathionine. Reaction R13363. No gene is listed for this step.
8. L-Cystathionine <=> L-Homocysteine. L-Cystathionine + H2O <=> L-Homocysteine + Ammonia + Pyruvate (R01286, EC 4.4.1.13). Catalysed by cysteine-S-conjugate beta-lyase: BLIJ_0761; cysteine-S-conjugate beta-lyase: BLIJ_0657, BLIJ_2395.
9. L-Homocysteine <=> L-Methionine. 5-Methyltetrahydropteroyltri-L-glutamate + L-Homocysteine <=> Tetrahydropteroyltri-L-glutamate + L-Methionine (R04405, EC 2.1.1.14). Catalysed by 5-methyltetrahydropteroyltriglutamate--homocysteine methyltransferase: BLIJ_1501.

De novo pyrimidine biosynthesis, glutamine (+ PRPP) => UMP (module M00051, complete in this genome)
1. L-Glutamine <=> Carbamoyl phosphate. 2 ATP + L-Glutamine + HCO3- + H2O <=> 2 ADP + Orthophosphate + L-Glutamate + Carbamoyl phosphate (R00575, EC 6.3.5.5). Catalysed by carbamoyl-phosphate synthase large subunit: BLIJ_0750; carbamoyl-phosphate synthase small subunit: BLIJ_0749.
2. Carbamoyl phosphate <=> N-Carbamoyl-L-aspartate. Carbamoyl phosphate + L-Aspartate <=> Orthophosphate + N-Carbamoyl-L-aspartate (R01397, EC 2.1.3.2). Catalysed by aspartate carbamoyltransferase catalytic subunit: BLIJ_1497; aspartate carbamoyltransferase regulatory subunit: BLIJ_1496.
3. N-Carbamoyl-L-aspartate <=> (S)-Dihydroorotate. (S)-Dihydroorotate + H2O <=> N-Carbamoyl-L-aspartate (R01993, EC 3.5.2.3). Catalysed by dihydroorotase: BLIJ_1495.
4. (S)-Dihydroorotate <=> Orotate. (S)-Dihydroorotate + Quinone <=> Orotate + Hydroquinone (R01868, EC 1.3.5.2). Catalysed by dihydroorotate dehydrogenase: BLIJ_2142. Alternatively: (S)-Dihydroorotate + NAD+ <=> Orotate + H+ + NADH (R01869, EC 1.3.1.14). Catalysed by dihydroorotate dehydrogenase electron transfer subunit: BLIJ_1493; dihydroorotate dehydrogenase (NAD+) catalytic subunit: BLIJ_1492.
5. Orotate + 5-Phospho-alpha-D-ribose 1-diphosphate <=> Orotidine 5'-phosphate. Orotidine 5'-phosphate + Diphosphate <=> Orotate + 5-Phospho-alpha-D-ribose 1-diphosphate (R01870, EC 2.4.2.10). Catalysed by orotate phosphoribosyltransferase: BLIJ_1491.
6. Orotidine 5'-phosphate <=> UMP. Orotidine 5'-phosphate <=> UMP + CO2 (R00965, EC 4.1.1.23). Catalysed by orotidine-5'-phosphate decarboxylase: BLIJ_0751, BLIJ_1494.

Citrate cycle, first carbon oxidation, oxaloacetate => 2-oxoglutarate (module M00010, complete in this genome)
1. Oxaloacetate + Acetyl-CoA <=> Citrate. Citrate + CoA <=> Acetyl-CoA + H2O + Oxaloacetate (R00351, EC 2.3.3.1). Catalysed by citrate synthase: BLIJ_0599.
2. Citrate <=> Isocitrate. Citrate <=> cis-Aconitate + H2O (R01325, EC 4.2.1.3). Catalysed by aconitate hydratase: BLIJ_0949. Then: Isocitrate <=> cis-Aconitate + H2O (R01900, EC 4.2.1.3). Catalysed by aconitate hydratase: BLIJ_0949. Alternatively: Citrate <=> Isocitrate (R01324, EC 4.2.1.3). Catalysed by aconitate hydratase: BLIJ_0949.
3. Isocitrate <=> 2-Oxoglutarate. Isocitrate + NADP+ <=> Oxalosuccinate + NADPH + H+ (R01899, EC 1.1.1.42). Catalysed by isocitrate dehydrogenase: BLIJ_1075. Then: Oxalosuccinate <=> 2-Oxoglutarate + CO2 (R00268, EC 1.1.1.42). Catalysed by isocitrate dehydrogenase: BLIJ_1075. Alternatively: Isocitrate + NADP+ <=> 2-Oxoglutarate + CO2 + NADPH + H+ (R00267, EC 1.1.1.42). Catalysed by isocitrate dehydrogenase: BLIJ_1075.

UDP-MurNAc biosynthesis, Fru-6P => UDP-MurNAc (module M00995, complete in this genome)
1. D-Fructose 6-phosphate <=> D-Glucosamine 6-phosphate. L-Glutamine + D-Fructose 6-phosphate <=> L-Glutamate + D-Glucosamine 6-phosphate (R00768, EC 2.6.1.16). Catalysed by glutamine---fructose-6-phosphate transaminase (isomerizing): BLIJ_2094.
2. D-Glucosamine 6-phosphate <=> alpha-D-Glucosamine 1-phosphate. alpha-D-Glucosamine 1-phosphate <=> D-Glucosamine 6-phosphate (R02060, EC 5.4.2.10). Catalysed by phosphoglucosamine mutase: BLIJ_2109.
3. alpha-D-Glucosamine 1-phosphate <=> N-Acetyl-alpha-D-glucosamine 1-phosphate. Acetyl-CoA + alpha-D-Glucosamine 1-phosphate <=> CoA + N-Acetyl-alpha-D-glucosamine 1-phosphate (R05332, EC 2.3.1.157). Catalysed by bifunctional UDP-N-acetylglucosamine pyrophosphorylase / glucosamine-1-phosphate N-acetyltransferase: BLIJ_1788.
4. N-Acetyl-alpha-D-glucosamine 1-phosphate <=> UDP-N-acetyl-alpha-D-glucosamine. UTP + N-Acetyl-alpha-D-glucosamine 1-phosphate <=> Diphosphate + UDP-N-acetyl-alpha-D-glucosamine (R00416, EC 2.7.7.23). Catalysed by bifunctional UDP-N-acetylglucosamine pyrophosphorylase / glucosamine-1-phosphate N-acetyltransferase: BLIJ_1788.
5. UDP-N-acetyl-alpha-D-glucosamine <=> UDP-N-acetyl-3-(1-carboxyvinyl)-D-glucosamine. Phosphoenolpyruvate + UDP-N-acetyl-alpha-D-glucosamine <=> UDP-N-acetyl-3-(1-carboxyvinyl)-D-glucosamine + Orthophosphate (R00660, EC 2.5.1.7). Catalysed by UDP-N-acetylglucosamine 1-carboxyvinyltransferase: BLIJ_2396.
6. UDP-N-acetyl-3-(1-carboxyvinyl)-D-glucosamine <=> UDP-N-acetylmuramate. UDP-N-acetylmuramate + NAD+ <=> UDP-N-acetyl-3-(1-carboxyvinyl)-D-glucosamine + NADH + H+ (R03191, EC 1.3.1.98). Catalysed by UDP-N-acetylmuramate dehydrogenase: BLIJ_2326. Alternatively: UDP-N-acetylmuramate + NADP+ <=> UDP-N-acetyl-3-(1-carboxyvinyl)-D-glucosamine + NADPH + H+ (R03192, EC 1.3.1.98). Catalysed by UDP-N-acetylmuramate dehydrogenase: BLIJ_2326.

Glycolysis, core module involving three-carbon compounds (module M00002, complete in this genome)
1. Glycerone phosphate <=> D-Glyceraldehyde 3-phosphate. D-Glyceraldehyde 3-phosphate <=> Glycerone phosphate (R01015, EC 5.3.1.1). Catalysed by triosephosphate isomerase (TIM): BLIJ_1112.
2. D-Glyceraldehyde 3-phosphate <=> 3-Phospho-D-glyceroyl phosphate. D-Glyceraldehyde 3-phosphate + Orthophosphate + NAD+ <=> 3-Phospho-D-glyceroyl phosphate + NADH + H+ (R01061, EC 1.2.1.12). Catalysed by glyceraldehyde 3-phosphate dehydrogenase (phosphorylating): BLIJ_0916.
3. 3-Phospho-D-glyceroyl phosphate <=> 3-Phospho-D-glycerate. ATP + 3-Phospho-D-glycerate <=> ADP + 3-Phospho-D-glyceroyl phosphate (R01512, EC 2.7.2.3). Catalysed by phosphoglycerate kinase: BLIJ_1111.
4. 3-Phospho-D-glycerate <=> 2-Phospho-D-glycerate. 2-Phospho-D-glycerate <=> 3-Phospho-D-glycerate (R01518, EC 5.4.2.11). Catalysed by 2,3-bisphosphoglycerate-dependent phosphoglycerate mutase: BLIJ_1029, BLIJ_2229.
5. 2-Phospho-D-glycerate <=> Phosphoenolpyruvate. 2-Phospho-D-glycerate <=> Phosphoenolpyruvate + H2O (R00658, EC 4.2.1.11). Catalysed by enolase 1/2/3: BLIJ_1901.
6. Phosphoenolpyruvate <=> Pyruvate. ATP + Pyruvate <=> ADP + Phosphoenolpyruvate (R00200, EC 2.7.1.40). Catalysed by pyruvate kinase: BLIJ_1804.

Ornithine biosynthesis, glutamate => ornithine (module M00028, complete in this genome)
1. L-Glutamate <=> N-Acetyl-L-glutamate. Acetyl-CoA + L-Glutamate <=> CoA + N-Acetyl-L-glutamate (R00259, EC 2.3.1.1). Catalysed by glutamate N-acetyltransferase / amino-acid N-acetyltransferase: BLIJ_1946.
2. N-Acetyl-L-glutamate <=> N-Acetyl-L-glutamate 5-phosphate. ATP + N-Acetyl-L-glutamate <=> ADP + N-Acetyl-L-glutamate 5-phosphate (R02649, EC 2.7.2.8). Catalysed by acetylglutamate kinase: BLIJ_1945.
3. N-Acetyl-L-glutamate 5-phosphate <=> N-Acetyl-L-glutamate 5-semialdehyde. N-Acetyl-L-glutamate 5-semialdehyde + Orthophosphate + NADP+ <=> N-Acetyl-L-glutamate 5-phosphate + NADPH + H+ (R03443, EC 1.2.1.38). Catalysed by N-acetyl-gamma-glutamyl-phosphate reductase: BLIJ_1947.
4. N-Acetyl-L-glutamate 5-semialdehyde <=> N-Acetylornithine. N-Acetylornithine + 2-Oxoglutarate <=> N-Acetyl-L-glutamate 5-semialdehyde + L-Glutamate (R02283, EC 2.6.1.11). Catalysed by acetylornithine/N-succinyldiaminopimelate aminotransferase: BLIJ_1944.
5. N-Acetylornithine <=> L-Ornithine. N-Acetylornithine + L-Glutamate <=> L-Ornithine + N-Acetyl-L-glutamate (R02282, EC 2.3.1.35). Catalysed by glutamate N-acetyltransferase / amino-acid N-acetyltransferase: BLIJ_1946.

NAD biosynthesis, aspartate => quinolinate => NAD (module M00115, complete in this genome)
1. L-Aspartate <=> Iminoaspartate. L-Aspartate + Oxygen <=> Iminoaspartate + Hydrogen peroxide (R00481, EC 1.4.3.16). Catalysed by L-aspartate oxidase: BLIJ_0928.
2. Iminoaspartate <=> Quinolinate. Quinolinate + 2 H2O + Orthophosphate <=> Iminoaspartate + Glycerone phosphate (R04292, EC 2.5.1.72). Catalysed by quinolinate synthase: BLIJ_0927.
3. Quinolinate <=> Nicotinate D-ribonucleotide. Nicotinate D-ribonucleotide + Diphosphate + CO2 <=> Quinolinate + 5-Phospho-alpha-D-ribose 1-diphosphate (R03348, EC 2.4.2.19). Catalysed by nicotinate-nucleotide pyrophosphorylase (carboxylating): BLIJ_0929.
4. Nicotinate D-ribonucleotide <=> Deamino-NAD+. ATP + Nicotinate D-ribonucleotide <=> Diphosphate + Deamino-NAD+ (R03005, EC 2.7.7.18). Catalysed by nicotinate-nucleotide adenylyltransferase: BLIJ_1909.
5. Deamino-NAD+ <=> NAD+. ATP + Deamino-NAD+ + L-Glutamine + H2O <=> AMP + Diphosphate + NAD+ + L-Glutamate (R00257, EC 6.3.5.1). Catalysed by NAD+ synthase (glutamine-hydrolysing): BLIJ_1777.

Coenzyme A biosynthesis, pantothenate => CoA (module M00120, complete in this genome)
1. Pantothenate <=> D-4'-Phosphopantothenate. ATP + Pantothenate <=> ADP + D-4'-Phosphopantothenate (R03018, EC 2.7.1.33). Catalysed by type III pantothenate kinase: BLIJ_2089.
2. D-4'-Phosphopantothenate <=> (R)-4'-Phosphopantothenoyl-L-cysteine. CTP + D-4'-Phosphopantothenate + L-Cysteine <=> CMP + Diphosphate + (R)-4'-Phosphopantothenoyl-L-cysteine (R04231, EC 6.3.2.5). Catalysed by phosphopantothenoylcysteine decarboxylase / phosphopantothenate---cysteine ligase: BLIJ_2088.
3. (R)-4'-Phosphopantothenoyl-L-cysteine <=> Pantetheine 4'-phosphate. (R)-4'-Phosphopantothenoyl-L-cysteine <=> Pantetheine 4'-phosphate + CO2 (R03269, EC 4.1.1.36). Catalysed by phosphopantothenoylcysteine decarboxylase / phosphopantothenate---cysteine ligase: BLIJ_2088.
4. Pantetheine 4'-phosphate <=> Dephospho-CoA. ATP + Pantetheine 4'-phosphate <=> Diphosphate + Dephospho-CoA (R03035, EC 2.7.7.3). Catalysed by pantetheine-phosphate adenylyltransferase: BLIJ_0411.
5. Dephospho-CoA <=> CoA. ATP + Dephospho-CoA <=> ADP + CoA (R00130, EC 2.7.1.24). Catalysed by dephospho-CoA kinase: BLIJ_1812.

C1-unit interconversion, prokaryotes (module M00140, complete in this genome)
1. Tetrahydrofolate <=> 5,10-Methylenetetrahydrofolate. 5,10-Methylenetetrahydrofolate + Glycine + H2O <=> Tetrahydrofolate + L-Serine (R00945, EC 2.1.2.1). Catalysed by glycine hydroxymethyltransferase: BLIJ_1912.
2. 5,10-Methylenetetrahydrofolate <=> 5,10-Methenyltetrahydrofolate. 5,10-Methylenetetrahydrofolate + NADP+ <=> 5,10-Methenyltetrahydrofolate + NADPH (R01220, EC 1.5.1.5). Catalysed by methylenetetrahydrofolate dehydrogenase (NADP+) / methenyltetrahydrofolate cyclohydrolase: BLIJ_1814.
3. 5,10-Methenyltetrahydrofolate <=> 10-Formyltetrahydrofolate. 5,10-Methenyltetrahydrofolate + H2O <=> 10-Formyltetrahydrofolate + H+ (R01655, EC 3.5.4.9). Catalysed by methylenetetrahydrofolate dehydrogenase (NADP+) / methenyltetrahydrofolate cyclohydrolase: BLIJ_1814.
4. 10-Formyltetrahydrofolate <=> Tetrahydrofolate. Tetrahydrofolate + Formate + ATP <=> ADP + Orthophosphate + 10-Formyltetrahydrofolate (R00943, EC 6.3.4.3). Catalysed by formate--tetrahydrofolate ligase: BLIJ_0184.

UDP-Glc biosynthesis, Glc => UDP-Glc (module M00549, complete in this genome)
1. alpha-D-Glucose <=> alpha-D-Glucose 6-phosphate. ATP + alpha-D-Glucose <=> ADP + alpha-D-Glucose 6-phosphate (R01786, EC 2.7.1.2). Catalysed by glucokinase: BLIJ_0569, BLIJ_0649, BLIJ_0895, BLIJ_2472. Alternatively: Polyphosphate + alpha-D-Glucose <=> Polyphosphate + alpha-D-Glucose 6-phosphate (R02189, EC 2.7.1.63). Catalysed by polyphosphate glucokinase: BLIJ_0737.
2. alpha-D-Glucose 6-phosphate <=> D-Glucose 1-phosphate. D-Glucose 1-phosphate <=> alpha-D-Glucose 6-phosphate (R00959, EC 5.4.2.2). Catalysed by phosphoglucomutase: BLIJ_2260.
3. D-Glucose 1-phosphate <=> UDP-glucose. UTP + D-Glucose 1-phosphate <=> Diphosphate + UDP-glucose (R00289, EC 2.7.7.9). Catalysed by UTP--glucose-1-phosphate uridylyltransferase: BLIJ_1196.

Galactose degradation, Leloir pathway, galactose => alpha-D-glucose-1P (module M00632, complete in this genome)
1. D-Galactose <=> alpha-D-Galactose (R10619, EC 5.1.3.3). Catalysed by aldose 1-epimerase: BLIJ_0912, BLIJ_0913.
2. alpha-D-Galactose <=> alpha-D-Galactose 1-phosphate. ATP + alpha-D-Galactose <=> ADP + alpha-D-Galactose 1-phosphate (R01092, EC 2.7.1.6). Catalysed by galactokinase: BLIJ_2139.
3. alpha-D-Galactose 1-phosphate + UDP-glucose <=> UDP-alpha-D-galactose + D-Glucose 1-phosphate. UDP-glucose + alpha-D-Galactose 1-phosphate <=> D-Glucose 1-phosphate + UDP-alpha-D-galactose (R00955, EC 2.7.7.12). Catalysed by UDPglucose--hexose-1-phosphate uridylyltransferase: BLIJ_2140, BLIJ_2249.
4. UDP-alpha-D-galactose <=> UDP-glucose. UDP-glucose <=> UDP-alpha-D-galactose (R00291, EC 5.1.3.2). Catalysed by UDP-glucose 4-epimerase: BLIJ_0541, BLIJ_2248.

Leucine biosynthesis, 2-oxoisovalerate => 2-oxoisocaproate (module M00432, complete in this genome)
1. 3-Methyl-2-oxobutanoic acid + Acetyl-CoA <=> alpha-Isopropylmalate. alpha-Isopropylmalate + CoA <=> Acetyl-CoA + 3-Methyl-2-oxobutanoic acid + H2O (R01213, EC 2.3.3.13). Catalysed by 2-isopropylmalate synthase: BLIJ_0173.
2. alpha-Isopropylmalate => (2R,3S)-3-Isopropylmalate. alpha-Isopropylmalate <=> 2-Isopropylmaleate + H2O (R03968, EC 4.2.1.33). Catalysed by 3-isopropylmalate/(R)-2-methylmalate dehydratase large subunit: BLIJ_2400; 3-isopropylmalate/(R)-2-methylmalate dehydratase small subunit: BLIJ_2399. Then: (2R,3S)-3-Isopropylmalate <=> 2-Isopropylmaleate + H2O (R04001, EC 4.2.1.33). Catalysed by 3-isopropylmalate/(R)-2-methylmalate dehydratase large subunit: BLIJ_2400; 3-isopropylmalate/(R)-2-methylmalate dehydratase small subunit: BLIJ_2399.
3. (2R,3S)-3-Isopropylmalate <=> 4-Methyl-2-oxopentanoate. (2R,3S)-3-Isopropylmalate + NAD+ <=> (2S)-2-Isopropyl-3-oxosuccinate + NADH + H+ (R04426, EC 1.1.1.85). Catalysed by 3-isopropylmalate dehydrogenase: BLIJ_2147. Then: 4-Methyl-2-oxopentanoate + CO2 <=> (2S)-2-Isopropyl-3-oxosuccinate (R01652). Non-enzymatic.
